hl2_transposed_filled_constrained (YahyaFarooqi/AntiGEM): Pentose phosphate pathway
Organism: Bacillus subtilis subsp. subtilis str. 168
4 reactions and 4 genes.
The model file names no subsystems; reactions are grouped by the subsystem or pathway that their identifiers have in BiGG, VMH, KEGG or MetaCyc, so a group may be only a fragment of its pathway.

reaction | equation | compartment | EC | gene rule | PMID
RPI: Ribose-5-phosphate isomerase | Alpha-D-Ribose 5-phosphate <-> D-Ribulose 5-phosphate | cytosol | 5.3.1.6 | rpiB [BSU36920] | -
RPE: Ribulose 5-phosphate 3-epimerase | D-Ribulose 5-phosphate <-> D-Xylulose 5-phosphate | cytosol | 5.1.3.1 | rpe [BSU15790] | -
TKT2: Transketolase | D-Erythrose 4-phosphate + D-Xylulose 5-phosphate <-> D-Fructose 6-phosphate + Glyceraldehyde 3-phosphate | cytosol | 2.2.1.1 | tktA [BSU17890] | -
TALA: Transaldolase | Glyceraldehyde 3-phosphate + Sedoheptulose 7-phosphate <-> D-Erythrose 4-phosphate + D-Fructose 6-phosphate | cytosol | 2.2.1.2 | tal [BSU37110] | -